Cardiolipin Biosynthesis CL(14:1(11Z)/14:1(9Z)/16:1(9Z)/24:1(11Z)) (SMP0008759, PW009617)

Organism: Saccharomyces cerevisiae
Category: Metabolic

Reactions and transport
1. Hydrogen Ion + Glycerone phosphate + NADPH => NADP + Glycerol 3-phosphate
2. (2E)-Hexadecenoyl-CoA + Glycerol 3-phosphate => Coenzyme A + 1-palmitoylglycerol 3-phosphate; enzyme: Glycerol-3-phosphate O-acyltransferase (GPT2, SCT1)
3. Palmityl-CoA + 1-palmitoylglycerol 3-phosphate => Coenzyme A + PA(14:1(11Z)/14:1(9Z)); enzyme: oleoyl-CoA: lysophosphatidate acyltransferase (LOA1, ALE1, TGL4, SLC1, TGL5)
4. Transport: PA(14:1(11Z)/14:1(9Z)) [Mitochondrial Outer Membrane] => PA(14:1(11Z)/14:1(9Z)) [Inner Membrane]; transporter: Ups1/Mdm35p heterodimer (UPS1, MDM35)
5. Transport: PA(14:1(11Z)/14:1(9Z)) [Endoplasmic Reticulum] => PA(14:1(11Z)/14:1(9Z)) [Mitochondrial Outer Membrane]; transporter: ERMES COMPLEX (MMM1, MDM12, MDM10, MDM34)
6. PA(14:1(11Z)/14:1(9Z)) + Cytidine triphosphate + Hydrogen Ion => CDP-DG(14:1(11Z)/14:1(9Z)) + Pyrophosphate; enzyme: Phosphatidate cytidylyltransferase (CDS1, TAM41); EC 2.7.7.41
7. CDP-DG(14:1(11Z)/14:1(9Z)) + Glycerol 3-phosphate => Cytidine monophosphate + PGP(16:0/16:0) + Hydrogen Ion; enzyme: CDP-diacylglycerol--glycerol-3-phosphate 3-phosphatidyltransferase (PGS1); EC 2.7.8.5
8. Water + PGP(16:0/16:0) => PG(16:0/16:0) + Phosphate; enzyme: Phosphatidylglycerophosphatase GEP4, mitochondrial (GEP4); EC 3.1.3.27
9. PG(16:0/16:0) + CDP-DG(16:1(9Z)/24:1(11Z)) => Cytidine monophosphate + CL(14:1(11Z)/14:1(9Z)/16:1(9Z)/24:1(11Z)) + Hydrogen Ion; enzyme: Cardiolipin synthase (CMP-forming) (CRD1); EC 2.7.8.41
10. CL(14:1(11Z)/14:1(9Z)/16:1(9Z)/24:1(11Z)) => CL(14:1(11Z)/14:1(9Z)/16:1(9Z)/24:1(11Z)) (the change is not specified)
11. CL(14:1(11Z)/14:1(9Z)/16:1(9Z)/24:1(11Z)) => 1-MLCL(0:0/16:0/16:0/16:0); enzyme: lipase Cldp1 (CENPK1137D_3078)
12. 1-MLCL(0:0/16:0/16:0/16:0) => 2-MLCL(16:0/16:0/16:0/0:0)
13. 2-MLCL(16:0/16:0/16:0/0:0) => 2-MLCL(16:0/16:0/16:0/0:0) (the change is not specified)
14. 2-MLCL(16:0/16:0/16:0/0:0) => CL(14:1(11Z)/14:1(9Z)/16:1(9Z)/24:1(11Z)); enzyme: transacylase Taz1p (CENPK1137D_1833)

Proteins
Glycerol-3-phosphate O-acyltransferase 2 (GPT2, P36148); Glycerol-3-phosphate O-acyltransferase 1 (SCT1, P32784); acyl-CoA:lyso-phospholipid acyltransferase (ALE1, Q08548); Probable 1-acyl-sn-glycerol-3-phosphate acyltransferase (SLC1, P33333); Lipase 4 (TGL4, P36165); Lysophosphatidic acid:oleoyl-CoA acyltransferase 1 (LOA1, Q06508); Lipase 5 (TGL5, Q12043); CDP-diacylglycerol--glycerol-3-phosphate 3-phosphatidyltransferase (PGS1, P25578); Phosphatidate cytidylyltransferase, mitochondrial (TAM41, P53230); Phosphatidylglycerophosphatase GEP4, mitochondrial (GEP4, P38812); Protein UPS1, mitochondrial (UPS1, Q05776); Mitochondrial distribution and morphology protein 34 (MDM34, P53083); Phosphatidate cytidylyltransferase (CDS1, P38221); Mitochondrial distribution and morphology protein 35 (MDM35, O60200); Maintenance of mitochondrial morphology protein 1 (MMM1, P41800); Mitochondrial distribution and morphology protein 10 (MDM10, P18409); Mitochondrial distribution and morphology protein 12 (MDM12, Q92328); Cardiolipin synthase (CMP-forming) (CRD1, Q07560); lipase Cldp1 (CENPK1137D_3078, N1P9W4); transacylase Taz1p (CENPK1137D_1833, N1NWI7)

Metabolites
(2E)-Hexadecenoyl-CoA; 1-MLCL(0:0/16:0/16:0/16:0); 1-palmitoylglycerol 3-phosphate; 2-MLCL(16:0/16:0/16:0/0:0); CDP-DG(14:1(11Z)/14:1(9Z)); CDP-DG(16:1(9Z)/24:1(11Z)); CL(14:1(11Z)/14:1(9Z)/16:1(9Z)/24:1(11Z)); Coenzyme A; Cytidine monophosphate; Cytidine triphosphate; Glycerol 3-phosphate; Glycerone phosphate; Hydrogen Ion; NADP; NADPH; PA(14:1(11Z)/14:1(9Z)); PG(16:0/16:0); PGP(16:0/16:0); Palmityl-CoA; Phosphate; Pyrophosphate; Water

Summary
The biosynthesis of cardiolipin (CL) begins in the endoplasmic reticulum. Glycerone phosphate interacts with an NADPH resulting in the release of NADP and glycerol 3-phosphate. Glycerol 3-phosphate reacts with glycerol-3-phosphate O-acyltransferase resulting in the release of 1-acyl-sn-glycerol 3-phosphate (lysophosphatidic acid or LysoPA). The resulting compound reacts with an acyl-CoA via lysophosphatidate acyltransferase, resulting in the release of a phosphatidic acid (PA or 1,2-diacyl-sn-glycerol 3-phosphate). Phosphatidic acid is transported to the mitochondrial outer membrane. Once in, it gets transported into the mitochondrial inner membrane. The phosphatidic acid reacts with cytidine triphosphate through a phosphatidate cytidyltransferase resulting in the release of a CDP-diacylglycerol (CDP-DG). The resulting compound reacts with a glycerol 3-phosphate through a CDP-diacylglycerol-glycerol-3-phosphate 3-phosphatidyltransferase resulting in the release of cytidine monophosphate and phosphatidylglycerophosphate (PGP). PGP reacts with phosphatidylglycerophosphatase GEP4 resulting in the release of phosphatidylglycerol (PG). PG reacts with a CDP-DG through a cardiolipin synthase resulting in the release of CL and cytidine monophosphate. Cardiolipin remodelling begins with the removal of an acyl chain to form 1-monolysocardiolipin (1-MLCL) via the lipase Cld1p. This is followed by the enzyme Taz1p transferring an acyl chain from a phospholipid (e.g. phosphatidylcholine) to reform cardiolipin.